One subsystem of AGORA2 Enterococcus faecalis ERV65, a genome-scale metabolic model of Enterococcus faecalis ERV65, version 2.01: 4 reactions and 8 genes.

reaction | equation | compartment | EC | gene rule | PMID
Adenine Phosphoribosyltransferase | Adenine + 5-Phospho-alpha-D-ribose 1-diphosphate -> AMP + Diphosphate | cytosol | 2.4.2.7, 2.4.2.8 | HMPREF1337_RS11105 or WP_002357441.1 | -
Guanine Phosphoribosyltransferase | Guanine + 5-Phospho-alpha-D-ribose 1-diphosphate -> GMP + Diphosphate | cytosol | 2.4.2.22, 2.4.2.7, 2.4.2.8 | HMPREF1337_RS06510 or WP_002356260.1 | -
Hypoxanthine Phosphoribosyltransferase (Hypoxanthine) | Hypoxanthine + 5-Phospho-alpha-D-ribose 1-diphosphate -> IMP + Diphosphate | cytosol | 2.4.2.8 | HMPREF1337_RS06510 or WP_002356260.1 | -
uracil phosphoribosyltransferase | 5-Phospho-alpha-D-ribose 1-diphosphate + uracil -> Diphosphate + UMP | cytosol | 2.4.2.9 | HMPREF1337_RS11265 and (HMPREF1337_RS07465 or HMPREF1337_RS11265 or WP_002356624.1 or WP_002379040.1) | -

Subsystem: Nucleotide salvage pathway